Aromatic Compounds Degradation, B Ketoadipate pathway in an organism or community that the file does not name
Subsystem of SRR9274942.asm1 (Gibbons-Lab/2021_microbiome_course_data), a genome-scale metabolic model of an organism or community that the file does not name. It holds 4 reactions and 1 gene.
The model file names no subsystems; reactions are grouped by the subsystem or pathway that their identifiers have in BiGG, VMH, KEGG or MetaCyc, so a group may be only a fragment of its pathway.

reaction | equation | compartment | EC | gene rule | PMID
3-oxoadipate enol-lactone hydrolase | 5-Oxo-4,5-dihydrofuran-2-acetate + H2O => 3-Oxoadipate + H+ | cytosol | 3.1.1.24 | - | -
3-oxoadipate CoA-transferase | 3-Oxoadipate + Succinyl-CoA => 3-Oxoadipyl-CoA + Succinate | cytosol | 2.8.3.6 | - | -
Protocatechuate 3 4 dioxygenase | 3,4-Dihydroxybenzoate + O2 => Cis,cis-Butadiene-1,2,4-tricarboxylate + 2 H+ | cytosol | 1.13.11.3 | - | -
3 carboxy cis cis muconate cycloisomerase | Cis,cis-Butadiene-1,2,4-tricarboxylate + H+ => 4-Carboxymuconolactone | cytosol | 5.5.1.2 | k141_37_403 | -